One subsystem of 55507.0 (lanl/friendlyNets), a genome-scale metabolic model of Schwartzia succinivorans: 3 reactions.
The model file names no subsystems; reactions are grouped by the subsystem or pathway that their identifiers have in BiGG, VMH, KEGG or MetaCyc, so a group may be only a fragment of its pathway.

reaction | equation | compartment | EC | gene rule | PMID
RXN-9277 | NADPH + O2 + H+ + 3-Octaprenyl-4-hydroxybenzoate => 3,4-dihydroxy-5-all-trans-octaprenylbenzoate + H2O + NADP | cytosol | 1.14.13.- | - | -
3-octaprenyl-4,5-dihydroxybenzoate methyltransferase | S-Adenosyl-L-methionine + 3,4-dihydroxy-5-all-trans-octaprenylbenzoate => S-Adenosyl-homocysteine + H+ + 3-(3,7,11,15,19,23-octamethyltetracosa-2,6,10,14,18,22-hexaenyl) -4-hydroxy-5-methoxy-benzoic acid | cytosol | 2.1.1.114 | - | -
RXN-9283 | 3-(3,7,11,15,19,23-octamethyltetracosa-2,6,10,14,18,22-hexaenyl) -4-hydroxy-5-methoxy-benzoic acid + H+ => CO2 + 2-Octaprenyl-6-methoxyphenol | cytosol | 4.1.1.- | - | -

Subsystem: ubiquinol-8 biosynthesis (eukaryotic)